Pathway: Biosynthesis of cofactors - Desulfolutivibrio sulfoxidireducens
KEGG pathway dsx01240
Organism: Desulfolutivibrio sulfoxidireducens (Prokaryotes > Bacteria > Thermodesulfobacteriota > Desulfolutivibrio)
Derived from the reference map by orthology, which does not show that the pathway is active here.
Class: Pathway map

Menaquinone biosynthesis, futalosine pathway (module M00930, complete in this genome)
1. Chorismate => 3-[(1-Carboxyvinyl)oxy]benzoate. Chorismate <=> 3-[(1-Carboxyvinyl)oxy]benzoate + H2O (R10666, EC 4.2.1.151). Catalysed by chorismate dehydratase: GD604_09315.
2. 3-[(1-Carboxyvinyl)oxy]benzoate => 6-Amino-6-deoxyfutalosine. S-Adenosyl-L-methionine + 3-[(1-Carboxyvinyl)oxy]benzoate + H2O <=> 6-Amino-6-deoxyfutalosine + L-Methionine + HCO3- (R10667, EC 2.5.1.120). Catalysed by aminodeoxyfutalosine synthase: GD604_01550.
3. 6-Amino-6-deoxyfutalosine => Futalosine. 6-Amino-6-deoxyfutalosine + H2O <=> Futalosine + Ammonia (R10695, EC 3.5.4.40). Catalysed by aminodeoxyfutalosine deaminase: GD604_18165.
4. Futalosine => Dehypoxanthine futalosine. Futalosine + H2O <=> Dehypoxanthine futalosine + Hypoxanthine (R08587, EC 3.2.2.26). Catalysed by futalosine hydrolase: mqnB (GD604_14550).
5. Dehypoxanthine futalosine => Cyclic dehypoxanthine futalosine. Dehypoxanthine futalosine + S-Adenosyl-L-methionine <=> Cyclic dehypoxanthine futalosine + 5'-Deoxyadenosine + L-Methionine (R08588, EC 1.21.98.1). Catalysed by cyclic dehypoxanthinyl futalosine synthase: mqnC (GD604_07870).
6. Cyclic dehypoxanthine futalosine => 1,4-Dihydroxy-6-naphthoate. Cyclic dehypoxanthine futalosine <=> 1,4-Dihydroxy-6-naphthoate + Glycerone (R08589, EC 4.1.99.29). Catalysed by 5,8-dihydroxy-2-naphthoate synthase: GD604_14545.

Pyrimidine ribonucleotide biosynthesis, UMP => UDP/UTP,CDP/CTP (module M00052, complete in this genome)
1. UMP <=> UDP. ATP + UMP <=> ADP + UDP (R00158, EC 2.7.4.22). Catalysed by uridylate kinase: GD604_14020.
2. UDP <=> UTP. ATP + UDP <=> ADP + UTP (R00156, EC 2.7.4.6). Catalysed by nucleoside-diphosphate kinase: GD604_06535.
3. UTP => CTP. ATP + UTP + Ammonia <=> ADP + Orthophosphate + CTP (R00571, EC 6.3.4.2). Catalysed by CTP synthase: GD604_09025. Alternatively: ATP + UTP + L-Glutamine + H2O <=> ADP + Orthophosphate + CTP + L-Glutamate (R00573, EC 6.3.4.2). Catalysed by CTP synthase: GD604_09025.
4. CTP <=> CDP. ATP + CDP <=> ADP + CTP (R00570, EC 2.7.4.6). Catalysed by nucleoside-diphosphate kinase: GD604_06535.

Molybdenum cofactor biosynthesis, GTP => molybdenum cofactor (module M00880, complete in this genome)
1. GTP => (8S)-3',8-Cyclo-7,8-dihydroguanosine 5'-triphosphate. GTP + S-Adenosyl-L-methionine + Reduced acceptor <=> (8S)-3',8-Cyclo-7,8-dihydroguanosine 5'-triphosphate + 5'-Deoxyadenosine + L-Methionine + Acceptor (R09394, EC 4.1.99.22). Catalysed by GTP 3',8-cyclase: moaA (GD604_08480).
2. (8S)-3',8-Cyclo-7,8-dihydroguanosine 5'-triphosphate => Precursor Z. (8S)-3',8-Cyclo-7,8-dihydroguanosine 5'-triphosphate + H2O <=> Precursor Z + Diphosphate (R11372, EC 4.6.1.17). Catalysed by cyclic pyranopterin monophosphate synthase: moaC (GD604_08710).
3. Precursor Z => Molybdopterin. Precursor Z + 2 Thiocarboxy-[sulfur-carrier protein] <=> Molybdopterin + 2 Sulfur-carrier protein (R09395, EC 2.8.1.12). Catalysed by molybdopterin synthase catalytic subunit: GD604_07360.
4. Molybdopterin => Adenylated molybdopterin. ATP + Molybdopterin <=> Diphosphate + Adenylated molybdopterin (R09726, EC 2.7.7.75). Catalysed by molybdopterin adenylyltransferase: GD604_15410.
5. Adenylated molybdopterin => Molybdoenzyme molybdenum cofactor. Adenylated molybdopterin + Molybdate <=> Molybdoenzyme molybdenum cofactor + AMP + H2O (R09735, EC 2.10.1.1). Catalysed by molybdopterin molybdotransferase: GD604_15685, GD604_16050.

Thiamine biosynthesis, archaea, AIR (+ NAD+) => TMP/TPP (module M00896, complete in this genome)
1. Glycine + NAD+ => ADP-5-ethyl-4-methylthiazole-2-carboxylate. NAD+ + Glycine + Hydrogen sulfide <=> Nicotinamide + ADP-5-ethyl-4-methylthiazole-2-carboxylate + 3 H2O (R12026, EC 2.4.2.59). Catalysed by sulfide-dependent adenosine diphosphate thiazole synthase: GD604_13095.
2. ADP-5-ethyl-4-methylthiazole-2-carboxylate => 2-(2-Carboxy-4-methylthiazol-5-yl)ethyl phosphate. Reaction R10711. No gene is listed for this step.
3. New starting compound: Aminoimidazole ribotide => 4-Amino-2-methyl-5-(phosphooxymethyl)pyrimidine. Aminoimidazole ribotide + S-Adenosyl-L-methionine <=> 4-Amino-2-methyl-5-(phosphooxymethyl)pyrimidine + 5'-Deoxyadenosine + L-Methionine + Formate + CO (R03472, EC 4.1.99.17). Catalysed by phosphomethylpyrimidine synthase: thiC (GD604_09665).
4. 4-Amino-2-methyl-5-(phosphooxymethyl)pyrimidine => 4-Amino-5-hydroxymethyl-2-methylpyrimidine diphosphate. ATP + 4-Amino-2-methyl-5-(phosphooxymethyl)pyrimidine <=> ADP + 4-Amino-5-hydroxymethyl-2-methylpyrimidine diphosphate (R04509, EC 2.7.4.7). Catalysed by hydroxymethylpyrimidine kinase / phosphomethylpyrimidine kinase / thiamine-phosphate diphosphorylase: thiD (GD604_11660).
5. 4-Amino-5-hydroxymethyl-2-methylpyrimidine diphosphate + 2-(2-Carboxy-4-methylthiazol-5-yl)ethyl phosphate => Thiamin monophosphate. 4-Amino-5-hydroxymethyl-2-methylpyrimidine diphosphate + 2-(2-Carboxy-4-methylthiazol-5-yl)ethyl phosphate <=> Thiamin monophosphate + Diphosphate + CO2 (R10712, EC 2.5.1.3). Catalysed by hydroxymethylpyrimidine kinase / phosphomethylpyrimidine kinase / thiamine-phosphate diphosphorylase: thiD.
6. Thiamin monophosphate => Thiamin diphosphate. ATP + Thiamin monophosphate <=> ADP + Thiamin diphosphate (R00617, EC 2.7.4.16). Catalysed by thiamine-monophosphate kinase: thiL (GD604_10725).

Lipoic acid biosynthesis, plants and bacteria, octanoyl-ACP => dihydrolipoyl-E2/H (module M00881, complete in this genome)
1. Octanoyl-[acp] => [Lipoyl-carrier protein E2]-N6-octanoyl-L-lysine. Octanoyl-[acp] + Lipoyl-carrier protein E2 <=> [Lipoyl-carrier protein E2]-N6-octanoyl-L-lysine + Acyl-carrier protein (R12427, EC 2.3.1.181). Catalysed by lipoyl(octanoyl) transferase: lipB (GD604_07155).
2. [Lipoyl-carrier protein E2]-N6-octanoyl-L-lysine => Enzyme N6-(dihydrolipoyl)lysine. [Lipoyl-carrier protein E2]-N6-octanoyl-L-lysine + [Fe-S] cluster scaffold protein carrying a [4Fe-4S]2+ cluster + 2 S-Adenosyl-L-methionine + 2 Reduced [2Fe-2S] ferredoxin + 8 H+ <=> Enzyme N6-(dihydrolipoyl)lysine + [Fe-S] cluster scaffold protein + 2 Hydrogen sulfide + 4 Fe2+ + 2 L-Methionine + 2 5'-Deoxyadenosine + 2 Oxidized [2Fe-2S] ferredoxin (R12423, EC 2.8.1.8). Catalysed by lipoyl synthase: lipA (GD604_11290).
3. From the substrate of step 1: Octanoyl-[acp] => [Glycine cleavage system H]-N6-octanoyl-L-lysine. Octanoyl-[acp] + Glycine cleavage system H <=> [Glycine cleavage system H]-N6-octanoyl-L-lysine + Acyl-carrier protein (R12428, EC 2.3.1.181). Catalysed by lipoyl(octanoyl) transferase: lipB.
4. [Glycine cleavage system H]-N6-octanoyl-L-lysine => Dihydrolipoylprotein. [Glycine cleavage system H]-N6-octanoyl-L-lysine + [Fe-S] cluster scaffold protein carrying a [4Fe-4S]2+ cluster + 2 S-Adenosyl-L-methionine + 2 Reduced [2Fe-2S] ferredoxin + 8 H+ <=> Dihydrolipoylprotein + [Fe-S] cluster scaffold protein + 2 Hydrogen sulfide + 4 Fe2+ + 2 L-Methionine + 2 5'-Deoxyadenosine + 2 Oxidized [2Fe-2S] ferredoxin (R12424, EC 2.8.1.8). Catalysed by lipoyl synthase: lipA.

Heme biosynthesis, archaea, siroheme => heme (module M00847, complete in this genome)
1. Siroheme => 12,18-Didecarboxysiroheme. Siroheme <=> 12,18-Didecarboxysiroheme + 2 CO2 (R12000, EC 4.1.1.111). Catalysed by siroheme decarboxylase: GD604_15315, GD604_17955.
2. 12,18-Didecarboxysiroheme <=> Fe-coproporphyrin III (R12001). Catalysed by Fe-coproporphyrin III synthase: ahbC (GD604_02795).
3. Fe-coproporphyrin III => Heme. Fe-coproporphyrin III + 2 S-Adenosyl-L-methionine <=> Heme + 2 CO2 + 2 5'-Deoxyadenosine + 2 L-Methionine (R12002, EC 1.3.98.6). Catalysed by AdoMet-dependent heme synthase: ahbD (GD604_02810).

Cobalamin biosynthesis, anaerobic, uroporphyrinogen III => sirohydrochlorin => cobyrinate a,c-diamide (module M00924, partly present)
1. Uroporphyrinogen III => Precorrin 2. 2 S-Adenosyl-L-methionine + Uroporphyrinogen III <=> 2 S-Adenosyl-L-homocysteine + Precorrin 2 (R03194, EC 2.1.1.107). Catalysed by uroporphyrinogen III methyltransferase / synthase: cobA (GD604_18035).
2. Precorrin 2 => Sirohydrochlorin. Precorrin 2 + NAD+ <=> Sirohydrochlorin + NADH + H+ (R03947, EC 1.3.1.76). Catalysed by precorrin-2 dehydrogenase: GD604_09290.
3. Sirohydrochlorin => Cobalt-sirohydrochlorin. Sirohydrochlorin + Cobalt ion <=> Cobalt-sirohydrochlorin + 2 H+ (R05807, EC 4.99.1.3). Catalysed by sirohydrochlorin cobaltochelatase: GD604_03680, GD604_16080.
4. Cobalt-sirohydrochlorin => Cobalt-factor III. Cobalt-sirohydrochlorin + S-Adenosyl-L-methionine <=> Cobalt-factor III + S-Adenosyl-L-homocysteine (R05808, EC 2.1.1.151). Catalysed by precorrin-2/cobalt-factor-2 C20-methyltransferase: cobI (GD604_03660).
5. Cobalt-factor III => Cobalt-precorrin 4. S-Adenosyl-L-methionine + Cobalt-factor III + Reduced acceptor <=> S-Adenosyl-L-homocysteine + Cobalt-precorrin 4 + Acceptor (R11580, EC 2.1.1.272). Catalysed by precorrin-3B C17-methyltransferase / cobalt-factor III methyltransferase: cobJ (GD604_17925).
6. Cobalt-precorrin 4 => Cobalt-precorrin 5A. Cobalt-precorrin 4 + S-Adenosyl-L-methionine <=> Cobalt-precorrin 5A + S-Adenosyl-L-homocysteine (R05810, EC 2.1.1.271). Catalysed by precorrin-4/cobalt-precorrin-4 C11-methyltransferase: cobM (GD604_16545).
7. Cobalt-precorrin 5A => Cobalt-precorrin 5B. Cobalt-precorrin 5A + H2O <=> Cobalt-precorrin 5B + Acetaldehyde (R07772, EC 3.7.1.12). Catalysed by cobalt-precorrin 5A hydrolase: GD604_17930.
8. Cobalt-precorrin 5B => Cobalt-precorrin 6. Cobalt-precorrin 5B + S-Adenosyl-L-methionine <=> Cobalt-precorrin 6 + S-Adenosyl-L-homocysteine (R07773, EC 2.1.1.195). Catalysed by cobalt-precorrin-5B (C1)-methyltransferase: cbiD (GD604_01395).
9. Cobalt-precorrin 6 => Cobalt-dihydro-precorrin 6. Reaction R05812. No gene is listed for this step.
10. Cobalt-dihydro-precorrin 6 => Cobalt-precorrin 7. Cobalt-dihydro-precorrin 6 + S-Adenosyl-L-methionine <=> Cobalt-precorrin 7 + S-Adenosyl-L-homocysteine + CO2 (R07774, EC 2.1.1.196). Catalysed by precorrin-6B C5,15-methyltransferase / cobalt-precorrin-6B C5,C15-methyltransferase: cbiE (GD604_16550).
11. Cobalt-precorrin 7 => Cobalt-precorrin 8. Cobalt-precorrin 7 + S-Adenosyl-L-methionine <=> Cobalt-precorrin 8 + S-Adenosyl-L-homocysteine (R07775, EC 2.1.1.289). Catalysed by precorrin-6B C5,15-methyltransferase / cobalt-precorrin-6B C5,C15-methyltransferase: cbiE.
12. Cobalt-precorrin 8 <=> Cobyrinate (R05814, EC 5.4.99.60). Catalysed by precorrin-8X/cobalt-precorrin-8 methylmutase: GD604_03030.
13. Cobyrinate => Cob(II)yrinate a,c diamide. Cobyrinate + 2 L-Glutamine + 2 ATP + 2 H2O <=> Cob(II)yrinate a,c diamide + 2 L-Glutamate + 2 ADP + 2 Orthophosphate (R05815, EC 6.3.5.11). Catalysed by cobyrinic acid a,c-diamide synthase: GD604_01390, GD604_02685.

Riboflavin biosynthesis, plants and bacteria, GTP => riboflavin/FMN/FAD (module M00125, partly present)
1. GTP => 2,5-Diamino-6-(5-phospho-D-ribosylamino)pyrimidin-4(3H)-one. GTP + 4 H2O <=> Formate + 2,5-Diamino-6-(5-phospho-D-ribosylamino)pyrimidin-4(3H)-one + 2 Orthophosphate (R00425, EC 3.5.4.25). Catalysed by 3,4-dihydroxy 2-butanone 4-phosphate synthase / GTP cyclohydrolase II: GD604_02845.
2. 2,5-Diamino-6-(5-phospho-D-ribosylamino)pyrimidin-4(3H)-one => 5-Amino-6-(5'-phosphoribosylamino)uracil. 2,5-Diamino-6-(5-phospho-D-ribosylamino)pyrimidin-4(3H)-one + H2O <=> 5-Amino-6-(5'-phosphoribosylamino)uracil + Ammonia (R03459, EC 3.5.4.26). Catalysed by diaminohydroxyphosphoribosylaminopyrimidine deaminase / 5-amino-6-(5-phosphoribosylamino)uracil reductase: ribD (GD604_03435).
3. 5-Amino-6-(5'-phosphoribosylamino)uracil => 5-Amino-6-(5'-phospho-D-ribitylamino)uracil. 5-Amino-6-(5'-phospho-D-ribitylamino)uracil + NADP+ <=> 5-Amino-6-(5'-phosphoribosylamino)uracil + NADPH + H+ (R03458, EC 1.1.1.193). Catalysed by diaminohydroxyphosphoribosylaminopyrimidine deaminase / 5-amino-6-(5-phosphoribosylamino)uracil reductase: ribD.
4. 5-Amino-6-(5'-phospho-D-ribitylamino)uracil => 5-Amino-6-(1-D-ribitylamino)uracil. Reaction R07280. No gene is listed for this step.
5. New starting compound: D-Ribulose 5-phosphate => L-3,4-Dihydroxybutan-2-one 4-phosphate. D-Ribulose 5-phosphate <=> L-3,4-Dihydroxybutan-2-one 4-phosphate + Formate (R07281, EC 4.1.99.12). Catalysed by 3,4-dihydroxy 2-butanone 4-phosphate synthase: ribB (GD604_10965); 3,4-dihydroxy 2-butanone 4-phosphate synthase / GTP cyclohydrolase II: GD604_02845.
6. 5-Amino-6-(1-D-ribitylamino)uracil + L-3,4-Dihydroxybutan-2-one 4-phosphate => 6,7-Dimethyl-8-(D-ribityl)lumazine. 5-Amino-6-(1-D-ribitylamino)uracil + L-3,4-Dihydroxybutan-2-one 4-phosphate <=> 6,7-Dimethyl-8-(D-ribityl)lumazine + 2 H2O + Orthophosphate (R04457, EC 2.5.1.78). Catalysed by 6,7-dimethyl-8-ribityllumazine synthase: GD604_02840.
7. 6,7-Dimethyl-8-(D-ribityl)lumazine => Riboflavin. 2 6,7-Dimethyl-8-(D-ribityl)lumazine <=> Riboflavin + 5-Amino-6-(1-D-ribitylamino)uracil (R00066, EC 2.5.1.9). Catalysed by riboflavin synthase: GD604_02850.
8. Riboflavin => FMN. ATP + Riboflavin <=> ADP + FMN (R00549, EC 2.7.1.26). Catalysed by riboflavin kinase / FMN adenylyltransferase: GD604_07030.
9. FMN => FAD. ATP + FMN <=> Diphosphate + FAD (R00161, EC 2.7.7.2). Catalysed by riboflavin kinase / FMN adenylyltransferase: GD604_07030.

Cobalamin biosynthesis, cobyrinate a,c-diamide => cobalamin (module M00122, partly present)
1. Cob(II)yrinate a,c diamide => Adenosyl cobyrinate a,c diamide. Reaction R12184. No gene is listed for this step.
2. Adenosyl cobyrinate a,c diamide => Adenosyl cobyrinate hexaamide. Adenosyl cobyrinate a,c diamide + 4 L-Glutamine + 4 ATP + 4 H2O <=> Adenosyl cobyrinate hexaamide + 4 L-Glutamate + 4 Orthophosphate + 4 ADP (R05225, EC 6.3.5.10). Catalysed by adenosylcobyric acid synthase: GD604_11845.
3. Adenosyl cobyrinate hexaamide => Adenosyl cobinamide. ATP + Adenosyl cobyrinate hexaamide + (R)-1-Aminopropan-2-ol <=> ADP + Orthophosphate + Adenosyl cobinamide (R07302, EC 6.3.1.10). Catalysed by adenosylcobinamide-phosphate synthase: cobD (GD604_06520).
4. Adenosyl cobinamide => Adenosyl cobinamide phosphate. Adenosyl cobinamide + ATP <=> Adenosyl cobinamide phosphate + ADP (R05221, EC 2.7.1.156). Catalysed by adenosylcobinamide kinase / adenosylcobinamide-phosphate guanylyltransferase: GD604_15425. Alternatively: Adenosyl cobinamide + GTP <=> Adenosyl cobinamide phosphate + GDP (R06558, EC 2.7.1.156). Catalysed by adenosylcobinamide kinase / adenosylcobinamide-phosphate guanylyltransferase: GD604_15425.
- Alternative to steps 3-4: Adenosyl cobyrinate hexaamide => Adenosyl cobinamide phosphate. Adenosyl cobyrinate hexaamide + D-1-Aminopropan-2-ol O-phosphate + ATP <=> Adenosyl cobinamide phosphate + ADP + Orthophosphate (R06529, EC 6.3.1.10). Catalysed by adenosylcobinamide-phosphate synthase: cobD.
5. Adenosyl cobinamide phosphate => Adenosine-GDP-cobinamide. Adenosyl cobinamide phosphate + GTP <=> Adenosine-GDP-cobinamide + Diphosphate (R05222, EC 2.7.7.62). Catalysed by adenosylcobinamide kinase / adenosylcobinamide-phosphate guanylyltransferase: GD604_15425.
6. New starting compound: Dimethylbenzimidazole => N1-(5-Phospho-alpha-D-ribosyl)-5,6-dimethylbenzimidazole. Nicotinate D-ribonucleotide + Dimethylbenzimidazole <=> Nicotinate + N1-(5-Phospho-alpha-D-ribosyl)-5,6-dimethylbenzimidazole + H+ (R04148, EC 2.4.2.21). Catalysed by nicotinate-nucleotide--dimethylbenzimidazole phosphoribosyltransferase: cobT (GD604_15655).
7. N1-(5-Phospho-alpha-D-ribosyl)-5,6-dimethylbenzimidazole => alpha-Ribazole. Reaction R04594. No gene is listed for this step.
8. Adenosine-GDP-cobinamide + alpha-Ribazole => Cobamide coenzyme. Cobamide coenzyme + GMP <=> Adenosine-GDP-cobinamide + alpha-Ribazole (R05223, EC 2.7.8.26). Catalysed by adenosylcobinamide-GDP ribazoletransferase: GD604_00490.

Pimeloyl-ACP biosynthesis, BioC-BioH pathway, malonyl-ACP => pimeloyl-ACP (module M00572, partly present)
1. Malonyl-[acyl-carrier protein] => Malonyl-[acp] methyl ester. Reaction R09543. No gene is listed for this step.
2. Malonyl-[acp] methyl ester => 3-Ketoglutaryl-[acp] methyl ester. Malonyl-[acp] methyl ester + Malonyl-[acyl-carrier protein] <=> 3-Ketoglutaryl-[acp] methyl ester + CO2 + Acyl-carrier protein (R10115, EC 2.3.1.179). Catalysed by 3-oxoacyl-[acyl-carrier-protein] synthase II: fabF (GD604_03400).
3. 3-Ketoglutaryl-[acp] methyl ester => 3-Hydroxyglutaryl-[acp] methyl ester. 3-Ketoglutaryl-[acp] methyl ester + NADPH + H+ <=> 3-Hydroxyglutaryl-[acp] methyl ester + NADP+ (R10116, EC 1.1.1.100). Catalysed by 3-oxoacyl-[acyl-carrier protein] reductase: fabG (GD604_03390).
4. 3-Hydroxyglutaryl-[acp] methyl ester => Enoylglutaryl-[acp] methyl ester. 3-Hydroxyglutaryl-[acp] methyl ester <=> Enoylglutaryl-[acp] methyl ester + H2O (R10117, EC 4.2.1.59). Catalysed by 3-hydroxyacyl-[acyl-carrier-protein] dehydratase: fabZ (GD604_15095).
5. Enoylglutaryl-[acp] methyl ester => Glutaryl-[acp] methyl ester. Enoylglutaryl-[acp] methyl ester + NADPH + H+ <=> Glutaryl-[acp] methyl ester + NADP+ (R10118, EC 1.3.1.10). Catalysed by enoyl-[acyl-carrier protein] reductase I: GD604_05020.
6. Glutaryl-[acp] methyl ester => 3-Ketopimeloyl-[acp] methyl ester. Glutaryl-[acp] methyl ester + Malonyl-[acyl-carrier protein] <=> 3-Ketopimeloyl-[acp] methyl ester + CO2 + Acyl-carrier protein (R10119, EC 2.3.1.179). Catalysed by 3-oxoacyl-[acyl-carrier-protein] synthase II: fabF.
7. 3-Ketopimeloyl-[acp] methyl ester => 3-Hydroxypimeloyl-[acp] methyl ester. 3-Ketopimeloyl-[acp] methyl ester + NADPH + H+ <=> 3-Hydroxypimeloyl-[acp] methyl ester + NADP+ (R10120, EC 1.1.1.100). Catalysed by 3-oxoacyl-[acyl-carrier protein] reductase: fabG.
8. 3-Hydroxypimeloyl-[acp] methyl ester => Enoylpimeloyl-[acp] methyl ester. 3-Hydroxypimeloyl-[acp] methyl ester <=> Enoylpimeloyl-[acp] methyl ester + H2O (R10121, EC 4.2.1.59). Catalysed by 3-hydroxyacyl-[acyl-carrier-protein] dehydratase: fabZ.
9. Enoylpimeloyl-[acp] methyl ester => Pimeloyl-[acyl-carrier protein] methyl ester. Enoylpimeloyl-[acp] methyl ester + NADPH + H+ <=> Pimeloyl-[acyl-carrier protein] methyl ester + NADP+ (R10122, EC 1.3.1.10). Catalysed by enoyl-[acyl-carrier protein] reductase I: GD604_05020.
10. Pimeloyl-[acyl-carrier protein] methyl ester => Pimeloyl-[acyl-carrier protein]. Reaction R09725. No gene is listed for this step.

Siroheme biosynthesis, glutamyl-tRNA => siroheme (module M00846, partly present)
1. L-Glutamyl-tRNA(Glu) => (S)-4-Amino-5-oxopentanoate. L-Glutamyl-tRNA(Glu) + NADPH + H+ <=> (S)-4-Amino-5-oxopentanoate + tRNA(Glu) + NADP+ (R04109, EC 1.2.1.70). Catalysed by glutamyl-tRNA reductase: GD604_09300.
2. (S)-4-Amino-5-oxopentanoate => 5-Aminolevulinate. 5-Aminolevulinate <=> (S)-4-Amino-5-oxopentanoate (R02272, EC 5.4.3.8). Catalysed by glutamate-1-semialdehyde 2,1-aminomutase: GD604_01420, hemL (GD604_17945).
3. 5-Aminolevulinate => Porphobilinogen. 2 5-Aminolevulinate <=> Porphobilinogen + 2 H2O (R00036, EC 4.2.1.24). Catalysed by porphobilinogen synthase: hemB (GD604_02805).
4. Porphobilinogen => Hydroxymethylbilane. 4 Porphobilinogen + H2O <=> Hydroxymethylbilane + 4 Ammonia (R00084, EC 2.5.1.61). Catalysed by hydroxymethylbilane synthase: hemC (GD604_15650).
5. Hydroxymethylbilane => Uroporphyrinogen III. Hydroxymethylbilane <=> Uroporphyrinogen III + H2O (R03165, EC 4.2.1.75). Catalysed by uroporphyrinogen III methyltransferase / synthase: cobA.
6. Uroporphyrinogen III => Precorrin 2. Reaction R03194 (cobA), as in step 1 of module M00924.
7. Precorrin 2 => Sirohydrochlorin. Reaction R03947 (GD604_09290), as in step 2 of module M00924.
8. Sirohydrochlorin => Siroheme. Reaction R02864. No gene is listed for this step.

Cobalamin biosynthesis, aerobic, uroporphyrinogen III => precorrin 2 => cobyrinate a,c-diamide (module M00925, partly present)
1. Uroporphyrinogen III => Precorrin 2. Reaction R03194 (cobA), as in step 1 of module M00924.
2. Precorrin 2 => Precorrin 3A. S-Adenosyl-L-methionine + Precorrin 2 <=> S-Adenosyl-L-homocysteine + Precorrin 3A + H+ (R03948, EC 2.1.1.130). Catalysed by precorrin-2/cobalt-factor-2 C20-methyltransferase: cobI.
3. Precorrin 3A => Precorrin 3B. Reaction R05217. No gene is listed for this step.
4. Precorrin 3B => Precorrin 4. S-Adenosyl-L-methionine + Precorrin 3B <=> S-Adenosyl-L-homocysteine + Precorrin 4 (R05180, EC 2.1.1.131). Catalysed by precorrin-3B C17-methyltransferase / cobalt-factor III methyltransferase: cobJ.
5. Precorrin 4 => Precorrin 5. S-Adenosyl-L-methionine + Precorrin 4 <=> S-Adenosyl-L-homocysteine + Precorrin 5 (R05181, EC 2.1.1.133). Catalysed by precorrin-4/cobalt-precorrin-4 C11-methyltransferase: cobM.
6. Precorrin 5 => Precorrin 6X. Reaction R05219. No gene is listed for this step.
7. Precorrin 6X => Precorrin 6Y. Reaction R05150. No gene is listed for this step.
8. Precorrin 6Y => Precorrin 8X. 2 S-Adenosyl-L-methionine + Precorrin 6Y <=> 2 S-Adenosyl-L-homocysteine + Precorrin 8X + CO2 (R05149, EC 2.1.1.132). Catalysed by precorrin-6B C5,15-methyltransferase / cobalt-precorrin-6B C5,C15-methyltransferase: cbiE.
9. Precorrin 8X <=> Hydrogenobyrinate (R05177, EC 5.4.99.61). Catalysed by precorrin-8X/cobalt-precorrin-8 methylmutase: GD604_03030.
10. Hydrogenobyrinate => Hydrogenobyrinate a,c diamide. Hydrogenobyrinate + 2 L-Glutamine + 2 ATP + 2 H2O <=> Hydrogenobyrinate a,c diamide + 2 Orthophosphate + 2 L-Glutamate + 2 ADP (R05224, EC 6.3.5.9). Catalysed by cobyrinic acid a,c-diamide synthase: GD604_01390, GD604_02685.
11. Hydrogenobyrinate a,c diamide => Cob(II)yrinate a,c diamide. Reaction R05227. No gene is listed for this step.

De novo pyrimidine biosynthesis, glutamine (+ PRPP) => UMP (module M00051, partly present)
1. L-Glutamine => Carbamoyl phosphate. 2 ATP + L-Glutamine + HCO3- + H2O <=> 2 ADP + Orthophosphate + L-Glutamate + Carbamoyl phosphate (R00575, EC 6.3.5.5). Catalysed by carbamoyl-phosphate synthase large subunit: carB (GD604_10290); carbamoyl-phosphate synthase small subunit: carA (GD604_12150).
2. Carbamoyl phosphate => N-Carbamoyl-L-aspartate. Carbamoyl phosphate + L-Aspartate <=> Orthophosphate + N-Carbamoyl-L-aspartate (R01397, EC 2.1.3.2). Catalysed by aspartate carbamoyltransferase catalytic subunit: GD604_00390.
3. N-Carbamoyl-L-aspartate => (S)-Dihydroorotate. (S)-Dihydroorotate + H2O <=> N-Carbamoyl-L-aspartate (R01993, EC 3.5.2.3). Catalysed by dihydroorotase: GD604_00385.
4. (S)-Dihydroorotate => Orotate. (S)-Dihydroorotate + NAD+ <=> Orotate + H+ + NADH (R01869, EC 1.3.1.14). Catalysed by dihydroorotate dehydrogenase electron transfer subunit: GD604_07475; dihydroorotate dehydrogenase (NAD+) catalytic subunit: GD604_07480.
5. Orotate + 5-Phospho-alpha-D-ribose 1-diphosphate => Orotidine 5'-phosphate. Orotidine 5'-phosphate + Diphosphate <=> Orotate + 5-Phospho-alpha-D-ribose 1-diphosphate (R01870, EC 2.4.2.10). Catalysed by orotate phosphoribosyltransferase: pyrE (GD604_18210).
6. Orotidine 5'-phosphate => UMP. Orotidine 5'-phosphate <=> UMP + CO2 (R00965, EC 4.1.1.23). Catalysed by orotidine-5'-phosphate decarboxylase: pyrF (GD604_02050).

NAD biosynthesis, aspartate => quinolinate => NAD (module M00115, partly present)
1. L-Aspartate => Iminoaspartate. L-Aspartate + Oxygen <=> Iminoaspartate + Hydrogen peroxide (R00481, EC 1.4.3.16). Catalysed by L-aspartate oxidase: nadB (GD604_09985).
2. Iminoaspartate => Quinolinate. Quinolinate + 2 H2O + Orthophosphate <=> Iminoaspartate + Glycerone phosphate (R04292, EC 2.5.1.72). Catalysed by quinolinate synthase: nadA (GD604_09980).
3. Quinolinate => Nicotinate D-ribonucleotide. Nicotinate D-ribonucleotide + Diphosphate + CO2 <=> Quinolinate + 5-Phospho-alpha-D-ribose 1-diphosphate (R03348, EC 2.4.2.19). Catalysed by nicotinate-nucleotide pyrophosphorylase (carboxylating): nadC (GD604_09975).
4. Nicotinate D-ribonucleotide => Deamino-NAD+. ATP + Nicotinate D-ribonucleotide <=> Diphosphate + Deamino-NAD+ (R03005, EC 2.7.7.18). Catalysed by nicotinate-nucleotide adenylyltransferase: nadD (GD604_05230).
5. Deamino-NAD+ => NAD+. Reaction R00189 or R00257. No gene is listed for this step.

Adenine ribonucleotide biosynthesis, IMP => ADP,ATP (module M00049, partly present)
1. IMP => N6-(1,2-Dicarboxyethyl)-AMP. GTP + IMP + L-Aspartate <=> GDP + Orthophosphate + N6-(1,2-Dicarboxyethyl)-AMP (R01135, EC 6.3.4.4). Catalysed by adenylosuccinate synthase: GD604_17590.
2. N6-(1,2-Dicarboxyethyl)-AMP => AMP. N6-(1,2-Dicarboxyethyl)-AMP <=> Fumarate + AMP (R01083, EC 4.3.2.2). Catalysed by adenylosuccinate lyase: GD604_18215.
3. AMP => ADP. Reaction R00127 or R00333. No gene is listed for this step.
4. ADP => ATP. ATP + NDP <=> ADP + Nucleoside triphosphate (R00331, EC 2.7.4.6). Catalysed by nucleoside-diphosphate kinase: GD604_06535.

C1-unit interconversion, prokaryotes (module M00140, partly present)
1. Tetrahydrofolate => 5,10-Methylenetetrahydrofolate. 5,10-Methylenetetrahydrofolate + Glycine + H2O <=> Tetrahydrofolate + L-Serine (R00945, EC 2.1.2.1). Catalysed by glycine hydroxymethyltransferase: GD604_03405.
2. 5,10-Methylenetetrahydrofolate <=> 5,10-Methenyltetrahydrofolate. 5,10-Methylenetetrahydrofolate + NADP+ <=> 5,10-Methenyltetrahydrofolate + NADPH (R01220, EC 1.5.1.5). Catalysed by methylenetetrahydrofolate dehydrogenase (NADP+) / methenyltetrahydrofolate cyclohydrolase: folD (GD604_10695).
3. 5,10-Methenyltetrahydrofolate <=> 10-Formyltetrahydrofolate. 5,10-Methenyltetrahydrofolate + H2O <=> 10-Formyltetrahydrofolate + H+ (R01655, EC 3.5.4.9). Catalysed by methylenetetrahydrofolate dehydrogenase (NADP+) / methenyltetrahydrofolate cyclohydrolase: folD.
4. 10-Formyltetrahydrofolate => Tetrahydrofolate. Reaction R00943. No gene is listed for this step.

Pantothenate biosynthesis, valine/L-aspartate => pantothenate (module M00119, partly present)
1. L-Valine <=> 3-Methyl-2-oxobutanoic acid. L-Valine + 2-Oxoglutarate <=> 3-Methyl-2-oxobutanoic acid + L-Glutamate (R01214, EC 2.6.1.42). Catalysed by branched-chain amino acid aminotransferase: GD604_11695.
2. 3-Methyl-2-oxobutanoic acid => 2-Dehydropantoate. 5,10-Methylenetetrahydrofolate + 3-Methyl-2-oxobutanoic acid + H2O <=> Tetrahydrofolate + 2-Dehydropantoate (R01226, EC 2.1.2.11). Catalysed by 3-methyl-2-oxobutanoate hydroxymethyltransferase: panB (GD604_05655).
3. 2-Dehydropantoate => (R)-Pantoate. Reaction R02472. No gene is listed for this step.
4. New starting compound: L-Aspartate => beta-Alanine. Reaction R00489. No gene is listed for this step.
5. (R)-Pantoate + beta-Alanine => Pantothenate. ATP + (R)-Pantoate + beta-Alanine <=> AMP + Diphosphate + Pantothenate (R02473, EC 6.3.2.1). Catalysed by pantoate--beta-alanine ligase: GD604_17860.

Biotin biosynthesis, pimeloyl-ACP/CoA => biotin (module M00123, partly present)
1. Pimeloyl-[acyl-carrier protein] => 8-Amino-7-oxononanoate. Pimeloyl-[acyl-carrier protein] + L-Alanine <=> 8-Amino-7-oxononanoate + Acyl-carrier protein + CO2 (R10124, EC 2.3.1.47). Catalysed by 8-amino-7-oxononanoate synthase: GD604_17715.
2. New starting compound: Pimeloyl-CoA => 8-Amino-7-oxononanoate. Pimeloyl-CoA + L-Alanine <=> 8-Amino-7-oxononanoate + CoA + CO2 (R03210, EC 2.3.1.47). Catalysed by 8-amino-7-oxononanoate synthase: GD604_17715.
3. 8-Amino-7-oxononanoate => 7,8-Diaminononanoate. Reaction R03231. No gene is listed for this step.
4. 7,8-Diaminononanoate => Dethiobiotin. Reaction R03182. No gene is listed for this step.
5. Dethiobiotin => Biotin. Dethiobiotin + Sulfur donor + 2 S-Adenosyl-L-methionine + 2 e- + 2 H+ <=> Biotin + 2 L-Methionine + 2 5'-Deoxyadenosine (R01078, EC 2.8.1.6). Catalysed by biotin synthase: hydE (GD604_12485).

Further reactions
- L-Glutamate => L-Glutamyl-tRNA(Glu). tRNA(Glu) + L-Glutamate + ATP <=> L-Glutamyl-tRNA(Glu) + Diphosphate + AMP (R05578, EC 6.1.1.17). Catalysed by glutamyl-tRNA synthetase: gltX (GD604_03325).
- Demethylmenaquinol => Menaquinol. Demethylmenaquinol + S-Adenosyl-L-methionine <=> Menaquinol + S-Adenosyl-L-homocysteine (R09736, EC 2.1.1.163). Catalysed by demethylmenaquinone methyltransferase / 2-methoxy-6-polyprenyl-1,4-benzoquinol methylase: GD604_14710.
- 4-Hydroxybenzoate + all-trans-Polyprenyl diphosphate => 4-Hydroxy-3-polyprenylbenzoate. all-trans-Polyprenyl diphosphate + 4-Hydroxybenzoate <=> 4-Hydroxy-3-polyprenylbenzoate + Diphosphate (R05000, EC 2.5.1.39). Catalysed by 4-hydroxybenzoate polyprenyltransferase: GD604_02980.
- 4-Hydroxy-3-polyprenylbenzoate => 2-Polyprenylphenol. 2-Polyprenylphenol + CO2 <=> 4-Hydroxy-3-polyprenylbenzoate (R04985, EC 4.1.1.98). Catalysed by 4-hydroxy-3-polyprenylbenzoate decarboxylase: GD604_08090; flavin prenyltransferase: GD604_08075, GD604_08540.
- 2-Methoxy-6-all-trans-polyprenyl-1,4-benzoquinol => 5-Methoxy-2-methyl-3-(all-trans-polyprenyl)benzene-1,4-diol. S-Adenosyl-L-methionine + 2-Methoxy-6-all-trans-polyprenyl-1,4-benzoquinol <=> S-Adenosyl-L-homocysteine + 5-Methoxy-2-methyl-3-(all-trans-polyprenyl)benzene-1,4-diol (R09737, EC 2.1.1.201). Catalysed by demethylmenaquinone methyltransferase / 2-methoxy-6-polyprenyl-1,4-benzoquinol methylase: GD604_14710.
- L-Formylkynurenine => L-Kynurenine. L-Formylkynurenine + H2O <=> Formate + L-Kynurenine (R01959, EC 3.5.1.9). Catalysed by arylformamidase: GD604_12100.
- 6-(Hydroxymethyl)-7,8-dihydropterin => Dihydropteroate. 6-(Hydroxymethyl)-7,8-dihydropterin + 4-Aminobenzoate <=> Dihydropteroate + H2O (R03066, EC 2.5.1.15). Catalysed by dihydropteroate synthase: folP (GD604_13175).
- 6-Hydroxymethyl-7,8-dihydropterin diphosphate => Dihydropteroate. 6-Hydroxymethyl-7,8-dihydropterin diphosphate + 4-Aminobenzoate <=> Diphosphate + Dihydropteroate (R03067, EC 2.5.1.15). Catalysed by dihydropteroate synthase: folP.
- Dihydropteroate => Dihydrofolate. ATP + Dihydropteroate + L-Glutamate <=> ADP + Orthophosphate + Dihydrofolate (R02237, EC 6.3.2.12, 6.3.2.17). Catalysed by dihydrofolate synthase / folylpolyglutamate synthase: GD604_13435.
- D-Glucose 1-phosphate => UDP-glucose. UTP + D-Glucose 1-phosphate <=> Diphosphate + UDP-glucose (R00289, EC 2.7.7.9). Catalysed by UTP--glucose-1-phosphate uridylyltransferase: galU (GD604_12930).
- UDP-glucose => UDP-glucuronate. UDP-glucose + H2O + 2 NAD+ <=> UDP-glucuronate + 2 NADH + 2 H+ (R00286, EC 1.1.1.22). Catalysed by UDPglucose 6-dehydrogenase: GD604_04960.
- O-Phospho-4-hydroxy-L-threonine => 2-Amino-3-oxo-4-phosphonooxybutyrate. O-Phospho-4-hydroxy-L-threonine + NAD+ <=> 2-Amino-3-oxo-4-phosphonooxybutyrate + NADH + H+ (R05681, EC 1.1.1.262). Catalysed by 4-hydroxythreonine-4-phosphate dehydrogenase: pdxA (GD604_10445).
- 2-Amino-3-oxo-4-phosphonooxybutyrate => 3-Amino-2-oxopropyl phosphate. 2-Amino-3-oxo-4-phosphonooxybutyrate <=> 3-Amino-2-oxopropyl phosphate + CO2 (R07406, EC 1.1.1.262). Catalysed by 4-hydroxythreonine-4-phosphate dehydrogenase: pdxA.
- 3-Amino-2-oxopropyl phosphate => Pyridoxine phosphate. 3-Amino-2-oxopropyl phosphate + 1-Deoxy-D-xylulose 5-phosphate <=> Pyridoxine phosphate + Orthophosphate + 2 H2O (R05838, EC 2.6.99.2). Catalysed by pyridoxine 5-phosphate synthase: GD604_04955.
- D-4'-Phosphopantothenate => (R)-4'-Phosphopantothenoyl-L-cysteine. CTP + D-4'-Phosphopantothenate + L-Cysteine <=> CMP + Diphosphate + (R)-4'-Phosphopantothenoyl-L-cysteine (R04231, EC 6.3.2.5). Catalysed by phosphopantothenoylcysteine decarboxylase / phosphopantothenate---cysteine ligase: coaBC (GD604_00205).
- (R)-4'-Phosphopantothenoyl-L-cysteine => Pantetheine 4'-phosphate. (R)-4'-Phosphopantothenoyl-L-cysteine <=> Pantetheine 4'-phosphate + CO2 (R03269, EC 4.1.1.36). Catalysed by phosphopantothenoylcysteine decarboxylase / phosphopantothenate---cysteine ligase: coaBC.
- Pantetheine 4'-phosphate => Dephospho-CoA. ATP + Pantetheine 4'-phosphate <=> Diphosphate + Dephospho-CoA (R03035, EC 2.7.7.3). Catalysed by pantetheine-phosphate adenylyltransferase: coaD (GD604_09335).
- Thiamin monophosphate => Thiamine. Thiamin monophosphate + H2O <=> Thiamine + Orthophosphate (R02135, EC 3.1.3.1). Catalysed by alkaline phosphatase: GD604_18065.
- (5-Formylfuran-3-yl)methyl phosphate => [5-(Aminomethyl)furan-3-yl]methyl phosphate. (5-Formylfuran-3-yl)methyl phosphate + L-Alanine <=> [5-(Aminomethyl)furan-3-yl]methyl phosphate + Pyruvate (R11038, EC 2.6.1.108). Catalysed by (5-formylfuran-3-yl)methyl phosphate transaminase: GD604_15970.
- (2R)-O-Phospho-3-sulfolactate => (2R)-3-Sulfolactate. (2R)-O-Phospho-3-sulfolactate + H2O <=> (2R)-3-Sulfolactate + Orthophosphate (R05789, EC 3.1.3.71). Catalysed by 2-phosphosulfolactate phosphatase: GD604_17645.
- Pantothenate => D-4'-Phosphopantothenate. ATP + Pantothenate <=> ADP + D-4'-Phosphopantothenate (R03018, EC 2.7.1.33). Catalysed by type III pantothenate kinase: GD604_07085.
- 3-Aminopropanal => beta-Alanine. 3-Aminopropanal + NAD+ + H2O <=> beta-Alanine + NADH + H+ (R00904, EC 1.2.1.3). Catalysed by aldehyde dehydrogenase (NAD+): GD604_00825.
- 7,8-Dihydroneopterin 3'-triphosphate => 7,8-Dihydroneopterin. 7,8-Dihydroneopterin 3'-triphosphate + 3 H2O <=> 7,8-Dihydroneopterin + 3 Orthophosphate (R04620, EC 3.1.3.1). Catalysed by alkaline phosphatase: GD604_18065.
- Chorismate => 4-Amino-4-deoxychorismate. Chorismate + L-Glutamine <=> 4-Amino-4-deoxychorismate + L-Glutamate (R01716, EC 2.6.1.85). Catalysed by para-aminobenzoate synthetase / 4-amino-4-deoxychorismate lyase: pabB (GD604_02645).
- 4-Amino-4-deoxychorismate => 4-Aminobenzoate. 4-Amino-4-deoxychorismate <=> 4-Aminobenzoate + Pyruvate (R05553, EC 4.1.3.38). Catalysed by para-aminobenzoate synthetase / 4-amino-4-deoxychorismate lyase: pabB.
- Phylloquinone => Phylloquinol. Phylloquinone + NADH + H+ <=> Phylloquinol + NAD+ (R03816, EC 1.6.5.2). Catalysed by NAD(P)H dehydrogenase (quinone): wrbA (GD604_16530).
- GTP => 7,8-Dihydroneopterin 3'-triphosphate. GTP + H2O <=> 7,8-Dihydroneopterin 3'-triphosphate + Formate (R00424, EC 3.5.4.16). Catalysed by GTP cyclohydrolase IB: GD604_12200.
- 7,8-Dihydroneopterin 3'-triphosphate => 6-Pyruvoyltetrahydropterin. 7,8-Dihydroneopterin 3'-triphosphate <=> 6-Pyruvoyltetrahydropterin + Triphosphate (R04286, EC 4.2.3.12). Catalysed by 6-pyruvoyltetrahydropterin/6-carboxytetrahydropterin synthase: GD604_11740.
- 4-Methyl-5-(2-phosphooxyethyl)thiazole + 4-Amino-5-hydroxymethyl-2-methylpyrimidine diphosphate => Thiamin monophosphate. 4-Amino-5-hydroxymethyl-2-methylpyrimidine diphosphate + 4-Methyl-5-(2-phosphooxyethyl)thiazole <=> Diphosphate + Thiamin monophosphate (R03223, EC 2.5.1.3). Catalysed by hydroxymethylpyrimidine kinase / phosphomethylpyrimidine kinase / thiamine-phosphate diphosphorylase: thiD.
- Menaquinone => Menaquinol. Menaquinone + H+ + NADH <=> Menaquinol + NAD+ (R02964, EC 1.6.5.2). Catalysed by NAD(P)H dehydrogenase (quinone): wrbA.
- NAD+ => NADP+. ATP + NAD+ <=> ADP + NADP+ (R00104, EC 2.7.1.23). Catalysed by NAD+ kinase: GD604_12225.
- 6-Hydroxymethyl-7,8-dihydropterin diphosphate => N-[(7,8-Dihydropterin-6-yl)methyl]-4-(beta-D-ribofuranosyl)aniline 5'-phosphate. 6-Hydroxymethyl-7,8-dihydropterin diphosphate + 4-(beta-D-Ribofuranosyl)aniline 5'-phosphate <=> N-[(7,8-Dihydropterin-6-yl)methyl]-4-(beta-D-ribofuranosyl)aniline 5'-phosphate + Diphosphate (R10339, EC 2.5.1.105). Catalysed by 7,8-dihydropterin-6-yl-methyl-4-(beta-D-ribofuranosyl)aminobenzene 5'-phosphate synthase: GD604_00860, GD604_01840, GD604_02375.
- Tetrahydrofolate <=> THF-L-glutamate. ATP + Tetrahydrofolate + L-Glutamate <=> ADP + Orthophosphate + THF-L-glutamate (R00942, EC 6.3.2.17). Catalysed by dihydrofolate synthase / folylpolyglutamate synthase: GD604_13435.
- UDP-glucuronate <=> UDP-D-galacturonate (R01385, EC 5.1.3.6). Catalysed by UDP-glucuronate 4-epimerase: GD604_00215.
- 4-Amino-5-hydroxymethyl-2-methylpyrimidine => 4-Amino-2-methyl-5-(phosphooxymethyl)pyrimidine. ATP + 4-Amino-5-hydroxymethyl-2-methylpyrimidine <=> ADP + 4-Amino-2-methyl-5-(phosphooxymethyl)pyrimidine (R03471, EC 2.7.1.49). Catalysed by hydroxymethylpyrimidine kinase / phosphomethylpyrimidine kinase / thiamine-phosphate diphosphorylase: thiD.
- Enzyme N6-(dihydrolipoyl)lysine <=> Enzyme N6-(lipoyl)lysine. Enzyme N6-(dihydrolipoyl)lysine + NAD+ <=> Enzyme N6-(lipoyl)lysine + NADH + H+ (R07618, EC 1.8.1.4). Catalysed by dihydrolipoyl dehydrogenase: GD604_11145.
- L-Methionine => S-Adenosyl-L-methionine. Orthophosphate + Diphosphate + S-Adenosyl-L-methionine <=> ATP + L-Methionine + H2O (R00177, EC 2.5.1.6). Catalysed by S-adenosylmethionine synthetase: GD604_17855.
- Nicotinamide => Nicotinate. Nicotinamide + H2O <=> Nicotinate + Ammonia (R01268, EC 3.5.1.19). Catalysed by nicotinamidase/pyrazinamidase: GD604_11470.
- Nicotinate => Nicotinate D-ribonucleotide. Nicotinate D-ribonucleotide + Diphosphate + ADP + Orthophosphate <=> Nicotinate + 5-Phospho-alpha-D-ribose 1-diphosphate + ATP + H2O + H+ (R01724, EC 6.3.4.21). Catalysed by nicotinate phosphoribosyltransferase: GD604_10220.
- 5,6,7,8-Tetrahydromethanopterin => Tetrahydrosarcinapterin. ATP + 5,6,7,8-Tetrahydromethanopterin + L-Glutamate <=> ADP + Orthophosphate + Tetrahydrosarcinapterin (R09594, EC 6.3.2.33). Catalysed by tetrahydromethanopterin:alpha-L-glutamate ligase: GD604_07115.
- L-Cysteine => [Enzyme]-S-sulfanylcysteine. [Enzyme]-cysteine + L-Cysteine <=> [Enzyme]-S-sulfanylcysteine + L-Alanine (R07460, EC 2.8.1.7). Catalysed by cysteine desulfurase: GD604_05245, nifS (GD604_06560).
- THF-polyglutamate <=> THF-polyglutamate. ATP + THF-polyglutamate(n) + L-Glutamate <=> ADP + Orthophosphate + THF-polyglutamate(n+1) (R04241, EC 6.3.2.17). Catalysed by dihydrofolate synthase / folylpolyglutamate synthase: GD604_13435.

Other genes on the map
- folK (GD604_09115): 2-amino-4-hydroxy-6-hydroxymethyldihydropteridine diphosphokinase [K00950; EC 2.7.6.3]

Modules complete in this genome
- Pyrimidine ribonucleotide biosynthesis, UMP => UDP/UTP,CDP/CTP (M00052)
- Heme biosynthesis, archaea, siroheme => heme (M00847)
- Lipoic acid biosynthesis, plants and bacteria, octanoyl-ACP => dihydrolipoyl-E2/H (M00881)
- Molybdenum cofactor biosynthesis, GTP => molybdenum cofactor (M00880)
- Thiamine biosynthesis, archaea, AIR (+ NAD+) => TMP/TPP (M00896)
- Menaquinone biosynthesis, futalosine pathway (M00930)
